KBase model GCF_000565215.1: Reactions with no subsystem
Organism: Spiroplasma sabaudiense Ar-1343
159 reactions and 121 genes.

1. DNA replication
   => DNA replication  (cytosol)
   Genes: SSABA_RS00035 and SSABA_RS03570 and SSABA_RS00010 and SSABA_RS01245 and SSABA_RS02765 and SSABA_RS04935 and SSABA_RS03590 and SSABA_RS00020 and SSABA_RS02990 and SSABA_RS00530 and SSABA_RS00110 and SSABA_RS00015 and SSABA_RS02755 and SSABA_RS00005 and SSABA_RS01350 and SSABA_RS01250 and SSABA_RS03405 and SSABA_RS00460 and SSABA_RS04875

2. GramNegativeBiomass auto biomass
   35.5403 H2O + 40.1102 ATP + 0.00309647 NAD + 0.00309647 NADP + 0.00309647 CoA + 0.00309647 FAD + 0.00309647 Pyridoxal phosphate + 0.00309647 S-Adenosyl-L-methionine + 0.219088 L-Glutamate + 0.00309647 Heme + 0.00309647 Mn2+ + 0.50987 Glycine + 0.00309647 Zn2+ + 0.427934 L-Alanine + 0.135407 GTP + 0.285438 L-Lysine + 0.200831 L-Aspartate + 0.00309647 GSH + 0.00309647 Sulfate + 0.246697 L-Arginine + 0.0841036 CTP + 0.219088 L-Glutamine + 0.179456 L-Serine + 0.00309647 TPP + 0.00309647 Cu2+ + 0.127801 L-Methionine + 0.0908319 UTP + 0.00309647 Ca2+ + 0.0472019 L-Tryptophan + 0.154519 L-Phenylalanine + 0.120677 L-Tyrosine + 0.0761465 L-Cysteine + 0.00309647 Tetrahydrofolate + 0.00309647 Cl- + 0.375389 L-Leucine + 0.0223694 dATP + 0.00309647 Putrescine + 0.0792636 L-Histidine + 0.184355 L-Proline + 0.200831 L-Asparagine + 0.00309647 Co2+ + 0.352233 L-Valine + 0.211073 L-Threonine + 0.00309647 Calomide + 0.00309647 10-Formyltetrahydrofolate + 0.00309647 K+ + 0.00309647 Riboflavin + 0.00967847 dGTP + 0.00309647 Mg + 0.00309647 Spermidine + 0.241799 L-Isoleucine + 0.00309647 5-Methyltetrahydrofolate + 0.00967847 dCTP + 0.0223694 TTP + 0.00309647 Siroheme + 0.0250106 Bactoprenyl diphosphate + 0.00309647 Fe2+ + 0.00309647 fe3 + 0.00309647 ACP + 0.00309647 2-Demethylmenaquinone 8 + 0.0250106 core oligosaccharide lipid A + 0.00309647 Menaquinone 8 + 0.010648 phosphatidylethanolamine dioctadecanoyl + 0.010648 Phosphatidylglycerol dioctadecanoyl + 0.00309647 Ubiquinone-8 + 0.0250106 Peptidoglycan polymer (n subunits) + 0.010648 Diisoheptadecanoylphosphatidylethanolamine + 0.010648 Dianteisoheptadecanoylphosphatidylethanolamine + 0.010648 Diisoheptadecanoylphosphatidylglycerol + 0.010648 Dianteisoheptadecanoylphosphatidylglycerol + 0.010648 Stearoylcardiolipin (B. subtilis) + 0.010648 Isoheptadecanoylcardiolipin (B. subtilis) + 0.010648 Anteisoheptadecanoylcardiolipin (B. subtilis) + Protein biosynthesis + DNA replication + RNA transcription => 40 ADP + 39.9969 Phosphate + 0.484614 PPi + 40 H+ + 0.00309647 Dimethylbenzimidazole + 0.00309647 Cobinamide + Biomass + 0.00309647 apo-ACP + 0.0250106 Peptidoglycan polymer (n-1 subunits)  (cytosol)

3. Peptidoglycan subunit synthesis
   Undecaprenyl-diphospho-N-acetylmuramoyl--N-acetylglucosamine-L-ala-D-glu-meso-2-6-diaminopimeloyl-D-ala-D-ala + Peptidoglycan polymer (n-1 subunits) => Bactoprenyl diphosphate + Peptidoglycan polymer (n subunits)  (cytosol)

4. aminopeptidase, EC 3.4.13.18
   H2O + gly-asp-L <=> Glycine + L-Aspartate  (cytosol)
   Genes: SSABA_RS03855 or (SSABA_RS01045 and SSABA_RS01040) or SSABA_RS03015

5. Gly-Phe aminopeptidase, EC 3.4.11.2
   H2O + Gly-Phe <=> Glycine + L-Phenylalanine  (cytosol)
   Genes: SSABA_RS03855 or (SSABA_RS01045 and SSABA_RS01040) or SSABA_RS03015

6. aminopeptidase, EC 3.4.13.18
   H2O + L-alanylglycine <=> Glycine + L-Alanine  (cytosol)
   Genes: SSABA_RS03855 or (SSABA_RS01045 and SSABA_RS01040) or SSABA_RS03015

7. Gly-Try aminopeptidase, EC 3.4.11.2
   H2O + Gly-Tyr <=> Glycine + L-Tyrosine  (cytosol)
   Genes: SSABA_RS03855 or (SSABA_RS01045 and SSABA_RS01040) or SSABA_RS03015

8. aminopeptidase, EC 3.4.13.18
   H2O + Gly-Gln <=> Glycine + L-Glutamine  (cytosol)
   Genes: SSABA_RS03855 or (SSABA_RS01045 and SSABA_RS01040) or SSABA_RS03015

9. Gly-Cys aminopeptidase, EC 3.4.11.2
   H2O + Gly-Cys <=> Glycine + L-Cysteine  (cytosol)
   Genes: SSABA_RS03855 or (SSABA_RS01045 and SSABA_RS01040) or SSABA_RS03015

10. methionyl aminopeptidase
   H2O + gly-glu-L <=> L-Glutamate + Glycine  (cytosol)
   Genes: SSABA_RS03855 or (SSABA_RS01045 and SSABA_RS01040) or SSABA_RS03015

11. 10-Formyltetrahydrofolate:L-glutamate ligase (ADP-forming), EC 6.3.2.12, 6.3.2.17
   ATP + L-Glutamate + 10-Formyltetrahydrofolate => ADP + Phosphate + H+ + 10-Formyl-THF-L-glutamate  (cytosol)
   Genes: SSABA_RS00310
   KEGG R01654

12. methionyl aminopeptidase
   H2O + ala-L-glu-L <=> L-Glutamate + L-Alanine  (cytosol)
   Genes: SSABA_RS03855 or (SSABA_RS01045 and SSABA_RS01040) or SSABA_RS03015

13. Carbamoyl-phosphate synthase arginine-specific large chain
   2 ADP + Phosphate + L-Glutamate + 3 H+ + Carbamoylphosphate => 2 H2O + 2 ATP + CO2 + L-Glutamine  (cytosol)

14. aminopeptidase, EC 3.4.13.18
   H2O + Ala-Gln <=> L-Alanine + L-Glutamine  (cytosol)
   Genes: SSABA_RS03855 or (SSABA_RS01045 and SSABA_RS01040) or SSABA_RS03015

15. methionyl aminopeptidase
   H2O + ala-L-Thr-L <=> L-Alanine + L-Threonine  (cytosol)
   Genes: SSABA_RS03855 or (SSABA_RS01045 and SSABA_RS01040) or SSABA_RS03015

16. aminopeptidase, EC 3.4.13.18
   H2O + ala-L-asp-L <=> L-Alanine + L-Aspartate  (cytosol)
   Genes: SSABA_RS03855 or (SSABA_RS01045 and SSABA_RS01040) or SSABA_RS03015

17. aminopeptidase, EC 3.4.13.18
   H2O + Ala-His <=> L-Alanine + L-Histidine  (cytosol)
   Genes: SSABA_RS03855 or (SSABA_RS01045 and SSABA_RS01040) or SSABA_RS03015

18. methionyl aminopeptidase
   H2O + H+ + met-L-ala-L <=> L-Alanine + L-Methionine  (cytosol)
   Genes: SSABA_RS03855 or (SSABA_RS01045 and SSABA_RS01040) or SSABA_RS03015

19. rxn00281, EC 2.3.1.-
   Acetyl-CoA + L-Alanine => CoA + 2-Amino-4-oxopentanoate  (cytosol)

20. aminopeptidase, EC 3.4.13.18
   H2O + Gly-Met <=> Glycine + L-Methionine  (cytosol)
   Genes: SSABA_RS03855 or (SSABA_RS01045 and SSABA_RS01040) or SSABA_RS03015

21. Gly-Leu aminopeptidase, EC 3.4.11.2
   H2O + Gly-Leu <=> Glycine + L-Leucine  (cytosol)
   Genes: SSABA_RS03855 or (SSABA_RS01045 and SSABA_RS01040) or SSABA_RS03015

22. methionyl aminopeptidase
   H2O + gly-asn-L <=> Glycine + L-Asparagine  (cytosol)
   Genes: SSABA_RS03855 or (SSABA_RS01045 and SSABA_RS01040) or SSABA_RS03015

23. Threonine dehydrogenase
   NADH + Acetate + Glycine + 2 H+ => H2O + NAD + L-Threonine  (cytosol)

24. L-Aspartate:ammonia ligase (ADP-forming), EC 6.3.1.4
   ATP + NH3 + L-Aspartate => ADP + Phosphate + H+ + L-Asparagine  (cytosol)
   KEGG R00482

25. para-aminobenzoate synthetase component II
   L-Glutamine + Chorismate => Pyruvate + L-Glutamate + H+ + ABEE  (cytosol)

26. 3-deoxy-D-manno-octulosonate D-arabinose-lyase (pyruvate-forming), EC 4.1.2.23
   Pyruvate + D-Arabinose => KDO  (cytosol)
   KEGG R01576

27. 2-Acetolactate pyruvate-lyase (carboxylating), EC 2.2.1.6
   Pyruvate + 2-Hydroxyethyl-ThPP => TPP + ALCTT  (cytosol)
   KEGG R03050

28. anteisopentadecanoyl-glycerol-3-phosphate O-acyltransferase, EC 2.3.1.15
   Glycerol-3-phosphate + fa4coa => CoA + 1-anteisopentadecanoyl-sn-glycerol 3-phosphate  (cytosol)
   Genes: SSABA_RS03415 and SSABA_RS02605

29. anteisopentadecanoyl-1-acylglycerol-3-phosphate O-acyltransferase, EC 2.3.1.51
   fa4coa + 1-anteisopentadecanoyl-sn-glycerol 3-phosphate => CoA + H+ + 1,2-dianteisopentadecanoyl-sn-glycerol 3-phosphate  (cytosol)
   Genes: SSABA_RS03065

30. anteisopentadecanoyl-phosphatidate cytidylyltransferase, EC 2.7.7.41
   CTP + 1,2-dianteisopentadecanoyl-sn-glycerol 3-phosphate <=> PPi + H+ + CDP-1,2-dianteisopentadecanoylglycerol  (cytosol)
   Genes: SSABA_RS03005

31. anteisopentadecanoyl-CDPdiacylglycerol:sn-glycerol-3-phosphate 3-phosphatidyltransferase, EC 2.7.8.5
   Glycerol-3-phosphate + CDP-1,2-dianteisopentadecanoylglycerol <=> CMP + Dianteisopentadecanoylphosphatidylglycerophosphate  (cytosol)
   Genes: SSABA_RS03545

32. anteisopentadecanoyl-Diacylglycerol kinase, EC 2.7.1.107
   ATP + 1,2-Dianteisopentadecanoyl-sn-glycerol <=> ADP + 1,2-dianteisopentadecanoyl-sn-glycerol 3-phosphate  (cytosol)
   Genes: SSABA_RS01655

33. anteisoheptadecanoyl-Diacylglycerol kinase, EC 2.7.1.107
   ATP + 1,2-Dianteisoheptadecanoyl-sn-glycerol <=> ADP + 1,2-dianteisoheptadecanoyl-sn-glycerol 3-phosphate  (cytosol)
   Genes: SSABA_RS01655

34. anteisoheptadecanoyl-phosphatidate cytidylyltransferase, EC 2.7.7.41
   CTP + 1,2-dianteisoheptadecanoyl-sn-glycerol 3-phosphate <=> PPi + H+ + CDP-1,2-dianteisoheptadecanoylglycerol  (cytosol)
   Genes: SSABA_RS03005

35. anteisoheptadecanoyl-CDPdiacylglycerol:sn-glycerol-3-phosphate 3-phosphatidyltransferase, EC 2.7.8.5
   Glycerol-3-phosphate + CDP-1,2-dianteisoheptadecanoylglycerol <=> CMP + Dianteisoheptadecanoylphosphatidylglycerophosphate  (cytosol)
   Genes: SSABA_RS03545

36. anteisoheptadecanoyl-Phosphatidylglycerophosphate phosphohydrolase, EC 3.1.3.27
   H2O + Dianteisoheptadecanoylphosphatidylglycerophosphate => Phosphate + H+ + Dianteisoheptadecanoylphosphatidylglycerol  (cytosol)

37. anteisoheptadecanoyl-cardiolipin synthase
   2 Dianteisoheptadecanoylphosphatidylglycerol => Glycerol + Anteisoheptadecanoylcardiolipin (B. subtilis)  (cytosol)

38. anteisoheptadecanoyl-CDPdiacylglycerol-serine O-phosphatidyltransferase, EC 2.7.8.8
   L-Serine + CDP-1,2-dianteisoheptadecanoylglycerol => CMP + 2 H+ + Dianteisoheptadecanoylphosphatidylserine  (cytosol)

39. anteisoheptadecanoyl-phosphatidylserine decarboxylase, EC 4.1.1.65
   2 H+ + Dianteisoheptadecanoylphosphatidylserine => CO2 + Dianteisoheptadecanoylphosphatidylethanolamine  (cytosol)

40. NAD kinase (dTTP), EC 2.7.1.23
   NAD + TTP <=> NADP + H+ + dTDP  (cytosol)
   Genes: SSABA_RS04125

41. methionyl aminopeptidase
   H2O + gly-pro-L => Glycine + L-Proline  (cytosol)
   Genes: SSABA_RS03855 or (SSABA_RS01045 and SSABA_RS01040) or SSABA_RS03015

42. isopentadecanoyl-Diacylglycerol kinase, EC 2.7.1.107
   ATP + 1,2-Diisopentadecanoyl-sn-glycerol <=> ADP + 1,2-diisopentadecanoyl-sn-glycerol 3-phosphate  (cytosol)
   Genes: SSABA_RS01655

43. isopentadecanoyl-phosphatidate cytidylyltransferase, EC 2.7.7.41
   CTP + 1,2-diisopentadecanoyl-sn-glycerol 3-phosphate <=> PPi + H+ + CDP-1,2-diisopentadecanoylglycerol  (cytosol)
   Genes: SSABA_RS03005

44. isopentadecanoyl-CDPdiacylglycerol:sn-glycerol-3-phosphate 3-phosphatidyltransferase, EC 2.7.8.5
   Glycerol-3-phosphate + CDP-1,2-diisopentadecanoylglycerol <=> CMP + Diisopentadecanoylphosphatidylglycerophosphate  (cytosol)
   Genes: SSABA_RS03545

45. stearoyl-1-acylglycerol-3-phosphate O-acyltransferase, EC 2.3.1.51
   H+ + strcoa + 1-octadecanoyl-sn-glycerol 3-phosphate => CoA + 1,2-dioctadecanoyl-sn-glycerol 3-phosphate  (cytosol)
   Genes: SSABA_RS03065

46. isopentadecanoyl-glycerol-3-phosphate O-acyltransferase, EC 2.3.1.15
   Glycerol-3-phosphate + fa3coa => CoA + 1-isopentadecanoyl-sn-glycerol 3-phosphate  (cytosol)
   Genes: SSABA_RS03415 and SSABA_RS02605

47. isopentadecanoyl-1-acylglycerol-3-phosphate O-acyltransferase, EC 2.3.1.51
   fa3coa + 1-isopentadecanoyl-sn-glycerol 3-phosphate => CoA + H+ + 1,2-diisopentadecanoyl-sn-glycerol 3-phosphate  (cytosol)
   Genes: SSABA_RS03065

48. guanylate kinase (GMP:dATP)
   H+ + dATP + GMP <=> GDP + dADP  (cytosol)
   Genes: SSABA_RS03480

49. RNA transcription
   => RNA transcription  (cytosol)
   Genes: SSABA_RS01695 and SSABA_RS03410 and SSABA_RS02980 and SSABA_RS00210 and SSABA_RS04865 and SSABA_RS03830 and SSABA_RS01420

50. aminopeptidase, EC 3.4.13.18
   H2O + Ala-Leu => L-Alanine + L-Leucine  (cytosol)
   Genes: SSABA_RS03855 or (SSABA_RS01045 and SSABA_RS01040) or SSABA_RS03015

51. Protein biosynthesis
   => Protein biosynthesis  (cytosol)
   Genes: SSABA_RS03190 and SSABA_RS03175 and SSABA_RS04275 and SSABA_RS03905 and SSABA_RS03965 and SSABA_RS03645 and SSABA_RS02355 and SSABA_RS04130 and SSABA_RS00060 and SSABA_RS03900 and SSABA_RS01110 and SSABA_RS02465 and SSABA_RS00025 and SSABA_RS03890 and SSABA_RS03020 and SSABA_RS03835 and SSABA_RS03430 and SSABA_RS03795 and SSABA_RS01425 and SSABA_RS03745 and SSABA_RS00445 and SSABA_RS00545 and SSABA_RS03790 and SSABA_RS04345 and SSABA_RS03910 and SSABA_RS01140 and SSABA_RS03925 and SSABA_RS03950 and SSABA_RS03880 and SSABA_RS03960 and SSABA_RS00090 and SSABA_RS03610 and SSABA_RS03840 and SSABA_RS01405 and SSABA_RS01090 and SSABA_RS01200 and SSABA_RS03945 and SSABA_RS01145 and SSABA_RS00945 and SSABA_RS03955 and SSABA_RS02350 and SSABA_RS03845 and SSABA_RS02480 and SSABA_RS03875 and SSABA_RS03620 and SSABA_RS01560 and SSABA_RS00155 and SSABA_RS03895 and SSABA_RS03870 and SSABA_RS03825 and SSABA_RS00190 and SSABA_RS03930 and SSABA_RS00115 and SSABA_RS04165 and SSABA_RS00125 and SSABA_RS03885 and SSABA_RS02925 and SSABA_RS03915 and SSABA_RS01030 and SSABA_RS00845 and SSABA_RS04300 and SSABA_RS00940 and SSABA_RS02700 and SSABA_RS01120 and SSABA_RS03935 and SSABA_RS03185 and SSABA_RS03940 and SSABA_RS04870 and SSABA_RS04160 and SSABA_RS03115 and SSABA_RS00540

52. isohexadecanoyl-Diacylglycerol kinase, EC 2.7.1.107
   ATP + 1,2-Diisohexadecanoyl-sn-glycerol <=> ADP + 1,2-diisohexadecanoyl-sn-glycerol 3-phosphate  (cytosol)
   Genes: SSABA_RS01655

53. isohexadecanoyl-phosphatidate cytidylyltransferase, EC 2.7.7.41
   CTP + 1,2-diisohexadecanoyl-sn-glycerol 3-phosphate <=> PPi + H+ + CDP-1,2-diisohexadecanoylglycerol  (cytosol)
   Genes: SSABA_RS03005

54. isohexadecanoyl-CDPdiacylglycerol:sn-glycerol-3-phosphate 3-phosphatidyltransferase, EC 2.7.8.5
   Glycerol-3-phosphate + CDP-1,2-diisohexadecanoylglycerol <=> CMP + Diisohexadecanoylphosphatidylglycerophosphate  (cytosol)
   Genes: SSABA_RS03545

55. isoheptadecanoyl-Diacylglycerol kinase, EC 2.7.1.107
   ATP + 1,2-Diisoheptadecanoyl-sn-glycerol <=> ADP + 1,2-diisoheptadecanoyl-sn-glycerol 3-phosphate  (cytosol)
   Genes: SSABA_RS01655

56. isoheptadecanoyl-phosphatidate cytidylyltransferase, EC 2.7.7.41
   CTP + 1,2-diisoheptadecanoyl-sn-glycerol 3-phosphate <=> PPi + H+ + CDP-1,2-diisoheptadecanoylglycerol  (cytosol)
   Genes: SSABA_RS03005

57. isoheptadecanoyl-CDPdiacylglycerol:sn-glycerol-3-phosphate 3-phosphatidyltransferase, EC 2.7.8.5
   Glycerol-3-phosphate + CDP-1,2-diisoheptadecanoylglycerol <=> CMP + Diisoheptadecanoylphosphatidylglycerophosphate  (cytosol)
   Genes: SSABA_RS03545

58. isoheptadecanoyl-Phosphatidylglycerophosphate phosphohydrolase, EC 3.1.3.27
   H2O + Diisoheptadecanoylphosphatidylglycerophosphate => Phosphate + H+ + Diisoheptadecanoylphosphatidylglycerol  (cytosol)

59. isoheptadecanoyl-cardiolipin synthase
   2 Diisoheptadecanoylphosphatidylglycerol => Glycerol + Isoheptadecanoylcardiolipin (B. subtilis)  (cytosol)

60. isoheptadecanoyl-CDPdiacylglycerol-serine O-phosphatidyltransferase, EC 2.7.8.8
   L-Serine + CDP-1,2-diisoheptadecanoylglycerol => CMP + 2 H+ + Diisoheptadecanoylphosphatidylserine  (cytosol)

61. isoheptadecanoyl-phosphatidylserine decarboxylase, EC 4.1.1.65
   2 H+ + Diisoheptadecanoylphosphatidylserine => CO2 + Diisoheptadecanoylphosphatidylethanolamine  (cytosol)

62. isotetradecanoyl-glycerol-3-phosphate O-acyltransferase, EC 2.3.1.15
   Glycerol-3-phosphate + fa1coa => CoA + 1-isotetradecanoyl-sn-glycerol 3-phosphate  (cytosol)
   Genes: SSABA_RS03415 and SSABA_RS02605

63. isotetradecanoyl-1-acylglycerol-3-phosphate O-acyltransferase, EC 2.3.1.51
   fa1coa + 1-isotetradecanoyl-sn-glycerol 3-phosphate => CoA + H+ + 1,2-diisotetradecanoyl-sn-glycerol 3-phosphate  (cytosol)
   Genes: SSABA_RS03065

64. isotetradecanoyl-phosphatidate cytidylyltransferase, EC 2.7.7.41
   CTP + 1,2-diisotetradecanoyl-sn-glycerol 3-phosphate <=> PPi + H+ + CDP-1,2-diisotetradecanoylglycerol  (cytosol)
   Genes: SSABA_RS03005

65. isotetradecanoyl-CDPdiacylglycerol:sn-glycerol-3-phosphate 3-phosphatidyltransferase, EC 2.7.8.5
   Glycerol-3-phosphate + CDP-1,2-diisotetradecanoylglycerol <=> CMP + Diisotetradecanoylphosphatidylglycerophosphate  (cytosol)
   Genes: SSABA_RS03545

66. isotetradecanoyl-Diacylglycerol kinase, EC 2.7.1.107
   ATP + 1,2-Diisotetradecanoyl-sn-glycerol <=> ADP + 1,2-diisotetradecanoyl-sn-glycerol 3-phosphate  (cytosol)
   Genes: SSABA_RS01655

67. myristoyl-glycerol-3-phosphate O-acyltransferase, EC 2.3.1.15
   Glycerol-3-phosphate + Myristoyl-CoA => CoA + 1-tetradecanoyl-sn-glycerol 3-phosphate  (cytosol)
   Genes: SSABA_RS03415 and SSABA_RS02605

68. myristoyl-1-acylglycerol-3-phosphate O-acyltransferase, EC 2.3.1.51
   H+ + Myristoyl-CoA + 1-tetradecanoyl-sn-glycerol 3-phosphate => CoA + 1,2-ditetradecanoyl-sn-glycerol 3-phosphate  (cytosol)
   Genes: SSABA_RS03065

69. rxn04132
   H2O + 5-Hydroxyisourate => CO2 + H+ + (R)-Allantoin  (cytosol)
   KEGG R06063

70. isohexadecanoyl-glycerol-3-phosphate O-acyltransferase, EC 2.3.1.15
   Glycerol-3-phosphate + fa6coa => CoA + 1-isohexadecanoyl-sn-glycerol 3-phosphate  (cytosol)
   Genes: SSABA_RS03415 and SSABA_RS02605

71. isohexadecanoyl-1-acylglycerol-3-phosphate O-acyltransferase, EC 2.3.1.51
   fa6coa + 1-isohexadecanoyl-sn-glycerol 3-phosphate => CoA + H+ + 1,2-diisohexadecanoyl-sn-glycerol 3-phosphate  (cytosol)
   Genes: SSABA_RS03065

72. D-mannose-6-phosphate aldose-ketose-isomerase, EC 5.3.1.8
   D-mannose-6-phosphate <=> D-fructose-6-phosphate  (cytosol)
   Genes: SSABA_RS00440
   KEGG R00772

73. D-glucose-6-phosphate aldose-ketose-isomerase, EC 5.3.1.9
   D-glucose-6-phosphate <=> D-fructose-6-phosphate  (cytosol)
   Genes: SSABA_RS03275
   KEGG R00771

74. beta-glucosidase (methyl-alpha-D-glucoside), EC 3.2.1.21
   H2O + alpha-Methyl-D-glucoside <=> D-Glucose + Methanol  (cytosol)
   Genes: SSABA_RS00915 and SSABA_RS01995 and SSABA_RS00605 and SSABA_RS02255 and SSABA_RS02245 and SSABA_RS02100

75. beta-glucosidase, EC 3.2.1.21
   H2O + beta-Methylglucoside <=> D-Glucose + Methanol  (cytosol)
   Genes: SSABA_RS00915 and SSABA_RS01995 and SSABA_RS00605 and SSABA_RS02255 and SSABA_RS02245 and SSABA_RS02100

76. glycerol-3-phosphate: acyl-coa acyltransferase (16:0), EC 2.3.1.15
   H+ + Glycerol-3-phosphate + Palmitoyl-CoA => CoA + 1-hexadecanoyl-sn-glycerol 3-phosphate  (cytosol)
   Genes: SSABA_RS03415 and SSABA_RS02605

77. palmitoyl-1-acylglycerol-3-phosphate O-acyltransferase, EC 2.3.1.51
   Palmitoyl-CoA + 1-hexadecanoyl-sn-glycerol 3-phosphate => CoA + 1,2-dihexadecanoyl-sn-glycerol 3-phosphate  (cytosol)
   Genes: SSABA_RS03065

78. Dihydrolipoamide:NAD+ oxidoreductase, EC 1.8.1.4
   NAD + Dihydrolipoamide <=> NADH + H+ + Lipoamide  (cytosol)
   Genes: SSABA_RS01305
   KEGG R01698

79. 6-phospho-beta-D-glucosyl-(1->4)-D-glucose 6-phosphoglucohydrolase, EC 3.2.1.86
   H2O + cellobiose 6-phoshate => D-Glucose + D-glucose-6-phosphate  (cytosol)
   Genes: SSABA_RS02255 and SSABA_RS00915 and SSABA_RS02245 and SSABA_RS02300
   KEGG R00839

80. rxn04133
   H2O + 5-Hydroxyisourate => CO2 + H+ + Allantoin  (cytosol)
   KEGG R06064

81. 4-amino-5-hydroxymethyl-2-methylpyrimidine synthetase
   H2O + AIR => 0.5 O2 + Phosphate + H+ + Glycolaldehyde + Toxopyrimidine  (cytosol)

82. Ethanolamine:oxygen oxidoreductase (deaminating), EC 1.4.3.8
   NH3 + H2O2 + Glycolaldehyde => H2O + O2 + Aminoethanol  (cytosol)
   KEGG R01469

83. stearoyl-cardiolipin synthase
   2 Phosphatidylglycerol dioctadecanoyl => Glycerol + Stearoylcardiolipin (B. subtilis)  (cytosol)

84. Allantoin amidohydrolase, EC 3.5.2.5
   Allantoate => H2O + Allantoin  (cytosol)
   KEGG R02424

85. 2-octaprenylphenol hydroxylase
   O2 + 2 2-Octaprenylphenol => 2 2-Octaprenyl-6-hydroxyphenol  (cytosol)

86. L-Arginine,NADPH:oxygen oxidoreductase (nitric-oxide-forming), EC 1.14.13.39
   2 H2O + NADP + H+ + 2 Citrulline + 2 NO => NADPH + 3 O2 + 2 L-Arginine  (cytosol)

87. 4-hydroxy-benzyl-alcohol dehydrogenase
   NAD + 4-Hydroxy-benzylalcohol => NADH + H+ + p-Hydroxybenzaldehyde  (cytosol)

88. Enoyl-CoA hydratase/aldolase
   Acetyl-CoA + p-Hydroxybenzaldehyde => H2O + 4-Coumaroyl-CoA  (cytosol)

89. (3R)-3-Hydroxypalmitoyl-[acyl-carrier-protein] hydro-lyase
   H2O + Tetradecenoyl-ACP => HMA  (cytosol)

90. citrate hydroxymutase, EC 4.2.1.3
   Citrate => Isocitrate  (cytosol)
   KEGG R01324

91. (S)-2-methylbutanoyl-CoA:oxygen 2,3-oxidoreductase, EC 1.3.99.2
   2 H2O + 2 Tiglyl-CoA => O2 + 2 2-Methylbutyryl-CoA  (cytosol)

92. 2-methylbutanoyl-CoA:[acyl-carrier-protein] transferase, EC 2.3.1.0
   2-Methylbutyryl-CoA + ACP => CoA + H+ + 2-methylbutyryl-ACP  (cytosol)

93. 4-methyl-3-oxo-hexanoyl-ACP:malonyl-[acyl-carrier-protein] C-acyltransferase (decarboxylating), EC 2.3.1.0
   Malonyl-acyl-carrierprotein- + 2-methylbutyryl-ACP => CO2 + ACP + 4-methyl-3-oxo-hexanoyl-ACP  (cytosol)

94. 3-methylbutanoyl-CoA:[acyl-carrier-protein] transferase, EC 2.3.1.0
   Isovaleryl-CoA + ACP => CoA + H+ + isovaleryl-ACP  (cytosol)

95. 3-methylbutanoyl-ACP:malonyl-[acyl-carrier-protein] C-acyltransferase (decarboxylating), EC 2.3.1.0
   Malonyl-acyl-carrierprotein- + isovaleryl-ACP => CO2 + ACP + 5-methyl-3-oxo-hexanoyl-ACP  (cytosol)

96. 5-methyl-3-oxo-hexanoyl-ACP:NADP+ oxidoreductase, EC 1.1.1.0
   NADPH + H+ + 5-methyl-3-oxo-hexanoyl-ACP => NADP + 5-methyl-3-hydroxy-hexanoyl-ACP  (cytosol)

97. 5-methyl-3-hydroxy-hexanoyl-ACP hydro-lyase, EC 4.2.1.0
   5-methyl-3-hydroxy-hexanoyl-ACP => H2O + 5-methyl-trans-hex-2-enoyl-ACP  (cytosol)

98. 5-methyl-trans-hex-2-enoyl-ACP:NAD+ oxidoreductase (A-specific), EC 1.3.1.0
   NADH + H+ + 5-methyl-trans-hex-2-enoyl-ACP => NAD + 5-methyl-hexanoyl-ACP  (cytosol)

99. 5-methyl-hexanoyl-ACP:malonyl-[acyl-carrier-protein] C-acyltransferase (decarboxylating), EC 2.3.1.0
   Malonyl-acyl-carrierprotein- + 5-methyl-hexanoyl-ACP => CO2 + ACP + 7-methyl-3-oxo-octanoyl-ACP  (cytosol)

100. 7-methyl-3-oxo-octanoyl-ACP:NADP+ oxidoreductase, EC 1.1.1.0
   NADPH + H+ + 7-methyl-3-oxo-octanoyl-ACP => NADP + 7-methyl-3-hydroxy-octanoyl-ACP  (cytosol)

101. 7-methyl-3-hydroxy-octanoyl-ACP hydro-lyase, EC 4.2.1.0
   7-methyl-3-hydroxy-octanoyl-ACP => H2O + 7-methyl-trans-oct-2-enoyl-ACP  (cytosol)

102. 7-methyl-trans-oct-2-enoyl-ACP:NAD+ oxidoreductase (A-specific), EC 1.3.1.0
   NADH + H+ + 7-methyl-trans-oct-2-enoyl-ACP => NAD + 7-methyl-octanoyl-ACP  (cytosol)

103. 7-methyl-octanoyl-ACP:malonyl-[acyl-carrier-protein] C-acyltransferase (decarboxylating), EC 2.3.1.0
   Malonyl-acyl-carrierprotein- + 7-methyl-octanoyl-ACP => CO2 + ACP + 9-methyl-3-oxo-decanoyl-ACP  (cytosol)

104. 9-methyl-3-oxo-decanoyl-ACP:NADP+ oxidoreductase, EC 1.1.1.0
   NADPH + H+ + 9-methyl-3-oxo-decanoyl-ACP => NADP + 9-methyl-3-hydroxy-decanoyl-ACP  (cytosol)

105. 9-methyl-3-hydroxy-decanoyl-ACP hydro-lyase, EC 4.2.1.0
   9-methyl-3-hydroxy-decanoyl-ACP => H2O + 9-methyl-trans-dec-2-enoyl-ACP  (cytosol)

106. 9-methyl-trans-dec-2-enoyl-ACP:NAD+ oxidoreductase (A-specific), EC 1.3.1.0
   NADH + H+ + 9-methyl-trans-dec-2-enoyl-ACP => NAD + 9-methyl-decanoyl-ACP  (cytosol)

107. 9-methyl-decanoyl-ACP:malonyl-[acyl-carrier-protein] C-acyltransferase (decarboxylating), EC 2.3.1.0
   Malonyl-acyl-carrierprotein- + 9-methyl-decanoyl-ACP => CO2 + ACP + 11-methyl-3-oxo-dodecanoyl-ACP  (cytosol)

108. 11-methyl-3-oxo-dodecanoyl-ACP:NADP+ oxidoreductase, EC 1.1.1.0
   NADPH + H+ + 11-methyl-3-oxo-dodecanoyl-ACP => NADP + 11-methyl-3-hydroxy-dodecanoyl-ACP  (cytosol)

109. 11-methyl-3-hydroxy-dodecanoyl-ACP hydro-lyase, EC 4.2.1.0
   11-methyl-3-hydroxy-dodecanoyl-ACP => H2O + 11-methyl-trans-dodec-2-enoyl-ACP  (cytosol)

110. 11-methyl-trans-dodec-2-enoyl-ACP:NAD+ oxidoreductase (A-specific), EC 1.3.1.0
   NADH + H+ + 11-methyl-trans-dodec-2-enoyl-ACP => NAD + 11-methyl-dodecanoyl-ACP  (cytosol)

111. 11-methyl-dodecanoyl-ACP:malonyl-[acyl-carrier-protein] C-acyltransferase (decarboxylating), EC 2.3.1.0
   Malonyl-acyl-carrierprotein- + 11-methyl-dodecanoyl-ACP => CO2 + ACP + 13-methyl-3-oxo-tetra-decanoyl-ACP  (cytosol)

112. 13-methyl-3-oxo-tetra-decanoyl-ACP:NADP+ oxidoreductase, EC 1.1.1.0
   NADPH + H+ + 13-methyl-3-oxo-tetra-decanoyl-ACP => NADP + 13-methyl-3-hydroxy-tetra-decanoyl-ACP  (cytosol)

113. 13-methyl-3-hydroxy-tetra-decanoyl-ACP hydro-lyase, EC 4.2.1.0
   13-methyl-3-hydroxy-tetra-decanoyl-ACP => H2O + 13-methyl-trans-tetra-dec-2-enoyl-ACP  (cytosol)

114. 13-methyl-trans-tetra-dec-2-enoyl-ACP:NAD+ oxidoreductase (A-specific), EC 1.3.1.0
   NADH + H+ + 13-methyl-trans-tetra-dec-2-enoyl-ACP => NAD + 13-methyl-tetra-decanoyl-ACP  (cytosol)

115. 13-methyl-tetra-decanoyl-ACP:malonyl-[acyl-carrier-protein] C-acyltransferase (decarboxylating), EC 2.3.1.0
   Malonyl-acyl-carrierprotein- + 13-methyl-tetra-decanoyl-ACP => CO2 + ACP + 15-methyl-3-oxo-hexa-decanoyl-ACP  (cytosol)

116. 15-methyl-3-oxo-hexa-decanoyl-ACP:NADP+ oxidoreductase, EC 1.1.1.0
   NADPH + H+ + 15-methyl-3-oxo-hexa-decanoyl-ACP => NADP + 15-methyl-3-hydroxy-hexa-decanoyl-ACP  (cytosol)

117. 15-methyl-3-hydroxy-hexa-decanoyl-ACP hydro-lyase, EC 4.2.1.0
   15-methyl-3-hydroxy-hexa-decanoyl-ACP => H2O + 15-methyl-trans-hexa-dec-2-enoyl-ACP  (cytosol)

118. 15-methyl-trans-hexa-dec-2-enoyl-ACP:NAD+ oxidoreductase (A-specific), EC 1.3.1.0
   NADH + H+ + 15-methyl-trans-hexa-dec-2-enoyl-ACP => NAD + 15-methyl-hexa-decanoyl-ACP  (cytosol)

119. 15-methyl-hexa-decanoyl-ACP:[acyl-carrier-protein] transferase, EC 2.3.1.0
   CoA + 2 H+ + 15-methyl-hexa-decanoyl-ACP => fa11coa + ACP  (cytosol)

120. isoheptadecanoyl-glycerol-3-phosphate O-acyltransferase, EC 2.3.1.15
   Glycerol-3-phosphate + fa11coa => CoA + 1-isoheptadecanoyl-sn-glycerol 3-phosphate  (cytosol)
   Genes: SSABA_RS03415 and SSABA_RS02605

121. isoheptadecanoyl-1-acylglycerol-3-phosphate O-acyltransferase, EC 2.3.1.51
   fa11coa + 1-isoheptadecanoyl-sn-glycerol 3-phosphate => CoA + H+ + 1,2-diisoheptadecanoyl-sn-glycerol 3-phosphate  (cytosol)
   Genes: SSABA_RS03065

122. 4-methyl-3-oxo-hexanoyl-ACP:NADP+ oxidoreductase, EC 1.1.1.0
   NADPH + H+ + 4-methyl-3-oxo-hexanoyl-ACP => NADP + 4-methyl-3-hydroxy-hexanoyl-ACP  (cytosol)

123. 4-methyl-3-hydroxy-hexanoyl-ACP hydro-lyase, EC 4.2.1.0
   4-methyl-3-hydroxy-hexanoyl-ACP => H2O + 4-methyl-trans-hex-2-enoyl-ACP  (cytosol)

124. 4-methyl-trans-hex-2-enoyl-ACP:NADP+ oxidoreductase (A-specific), EC 1.3.1.0
   NADPH + H+ + 4-methyl-trans-hex-2-enoyl-ACP => NADP + 4-methyl-hexanoyl-ACP  (cytosol)

125. 4-methyl-hexanoyl-ACP:malonyl-[acyl-carrier-protein] C-acyltransferase (decarboxylating), EC 2.3.1.0
   Malonyl-acyl-carrierprotein- + 4-methyl-hexanoyl-ACP => CO2 + ACP + 6-methyl-3-oxo-octanoyl-ACP  (cytosol)

126. 6-methyl-3-oxo-octanoyl-ACP:NADP+ oxidoreductase, EC 1.1.1.0
   NADPH + H+ + 6-methyl-3-oxo-octanoyl-ACP => NADP + 6-methyl-3-hydroxy-octanoyl-ACP  (cytosol)

127. 6-methyl-3-hydroxy-octanoyl-ACP hydro-lyase, EC 4.2.1.0
   6-methyl-3-hydroxy-octanoyl-ACP => H2O + 6-methyl-trans-oct-2-enoyl-ACP  (cytosol)

128. 6-methyl-trans-oct-2-enoyl-ACP:NAD+ oxidoreductase (A-specific), EC 1.3.1.0
   NADH + H+ + 6-methyl-trans-oct-2-enoyl-ACP => NAD + 6-methyl-octanoyl-ACP  (cytosol)

129. 6-methyl-octanoyl-ACP:malonyl-[acyl-carrier-protein] C-acyltransferase (decarboxylating), EC 2.3.1.0
   Malonyl-acyl-carrierprotein- + 6-methyl-octanoyl-ACP => CO2 + ACP + 8-methyl-3-oxo-decanoyl-ACP  (cytosol)

130. 8-methyl-3-oxo-decanoyl-ACP:NADP+ oxidoreductase, EC 1.1.1.0
   NADPH + H+ + 8-methyl-3-oxo-decanoyl-ACP => NADP + 8-methyl-3-hydroxy-decanoyl-ACP  (cytosol)

131. 8-methyl-3-hydroxy-decanoyl-ACP hydro-lyase, EC 4.2.1.0
   8-methyl-3-hydroxy-decanoyl-ACP => H2O + 8-methyl-trans-dec-2-enoyl-ACP  (cytosol)

132. 8-methyl-trans-dec-2-enoyl-ACP:NADP+ oxidoreductase (A-specific), EC 1.3.1.0
   NADPH + H+ + 8-methyl-trans-dec-2-enoyl-ACP => NADP + 8-methyl-decanoyl-ACP  (cytosol)

133. 8-methyl-decanoyl-ACP:malonyl-[acyl-carrier-protein] C-acyltransferase (decarboxylating), EC 2.3.1.0
   Malonyl-acyl-carrierprotein- + 8-methyl-decanoyl-ACP => CO2 + ACP + 10-methyl-3-oxo-dodecanoyl-ACP  (cytosol)

134. 10-methyl-3-oxo-dodecanoyl-ACP:NADP+ oxidoreductase, EC 1.1.1.0
   NADPH + H+ + 10-methyl-3-oxo-dodecanoyl-ACP => NADP + 10-methyl-3-hydroxy-dodecanoyl-ACP  (cytosol)

135. 10-methyl-3-hydroxy-dodecanoyl-ACP hydro-lyase, EC 4.2.1.0
   10-methyl-3-hydroxy-dodecanoyl-ACP => H2O + 10-methyl-trans-dodec-2-enoyl-ACP  (cytosol)

136. 10-methyl-trans-dodec-2-enoyl-ACP:NADP+ oxidoreductase (A-specific), EC 1.3.1.0
   NADPH + H+ + 10-methyl-trans-dodec-2-enoyl-ACP => NADP + 10-methyl-dodecanoyl-ACP  (cytosol)

137. 10-methyl-dodecanoyl-ACP:malonyl-[acyl-carrier-protein] C-acyltransferase (decarboxylating), EC 2.3.1.0
   Malonyl-acyl-carrierprotein- + 10-methyl-dodecanoyl-ACP => CO2 + ACP + 12-methyl-3-oxo-tetra-decanoyl-ACP  (cytosol)

138. 12-methyl-3-oxo-tetra-decanoyl-ACP:NADP+ oxidoreductase, EC 1.1.1.0
   NADPH + H+ + 12-methyl-3-oxo-tetra-decanoyl-ACP => NADP + 12-methyl-3-hydroxy-tetra-decanoyl-ACP  (cytosol)

139. 12-methyl-3-hydroxy-tetra-decanoyl-ACP hydro-lyase, EC 4.2.1.0
   12-methyl-3-hydroxy-tetra-decanoyl-ACP => H2O + 12-methyl-trans-tetra-dec-2-enoyl-ACP  (cytosol)

140. 12-methyl-trans-tetra-dec-2-enoyl-ACP:NADP+ oxidoreductase (A-specific), EC 1.3.1.0
   NADPH + H+ + 12-methyl-trans-tetra-dec-2-enoyl-ACP => NADP + 12-methyl-tetra-decanoyl-ACP  (cytosol)

141. 12-methyl-tetra-decanoyl-ACP:malonyl-[acyl-carrier-protein] C-acyltransferase (decarboxylating), EC 2.3.1.0
   Malonyl-acyl-carrierprotein- + 12-methyl-tetra-decanoyl-ACP => CO2 + ACP + 14-methyl-3-oxo-hexa-decanoyl-ACP  (cytosol)

142. 14-methyl-3-oxo-hexa-decanoyl-ACP:NADP+ oxidoreductase, EC 1.1.1.0
   NADPH + H+ + 14-methyl-3-oxo-hexa-decanoyl-ACP => NADP + 14-methyl-3-hydroxy-hexa-decanoyl-ACP  (cytosol)

143. 14-methyl-3-hydroxy-hexa-decanoyl-ACP hydro-lyase, EC 4.2.1.0
   14-methyl-3-hydroxy-hexa-decanoyl-ACP => H2O + 14-methyl-trans-hexa-dec-2-enoyl-ACP  (cytosol)

144. 14-methyl-trans-hexa-dec-2-enoyl-ACP:NADP+ oxidoreductase (A-specific), EC 1.3.1.0
   NADPH + H+ + 14-methyl-trans-hexa-dec-2-enoyl-ACP => NADP + 14-methyl-hexa-decanoyl-ACP  (cytosol)

145. 14-methyl-hexa-decanoyl-ACP:[acyl-carrier-protein] transferase, EC 2.3.1.0
   CoA + 2 H+ + 14-methyl-hexa-decanoyl-ACP => fa12coa + ACP  (cytosol)

146. anteisoheptadecanoyl-1-acylglycerol-3-phosphate O-acyltransferase, EC 2.3.1.51
   fa12coa + 1-anteisoheptadecanoyl-sn-glycerol 3-phosphate => CoA + H+ + 1,2-dianteisoheptadecanoyl-sn-glycerol 3-phosphate  (cytosol)
   Genes: SSABA_RS03065

147. anteisoheptadecanoyl-glycerol-3-phosphate O-acyltransferase, EC 2.3.1.15
   Glycerol-3-phosphate + fa12coa => CoA + 1-anteisoheptadecanoyl-sn-glycerol 3-phosphate  (cytosol)
   Genes: SSABA_RS03415 and SSABA_RS02605

148. rxn00050, EC 1.14.13.-
   2 Hydantoin-propionate => O2 + 2 H+ + 2 4-Imidazolone-5-propanoate  (cytosol)

149. 2-Deoxyuridine,2-oxoglutarate:oxygen oxidoreductase (2'-hydroxylating), EC 1.14.11.3
   CO2 + Succinate + Uridine => O2 + 2-Oxoglutarate + Deoxyuridine  (cytosol)
   KEGG R01879

150. menaquinone biosynthesis protein-related, EC 2.5.1.64, 4.1.1.71, 4.1.3.-
   2-Oxoglutarate + H+ + Isochorismate => CO2 + Pyruvate + SHCHC  (cytosol)

151. rxn12008, EC 2.5.1.-
   Isopentenyldiphosphate + all-trans-Heptaprenyl diphosphate => PPi + H+ + Farnesylfarnesylgeraniol  (cytosol)
   KEGG R05611

152. rxn12060
   2 S-Adenosyl-homocysteine + 2 H+ + Theophylline => 2 S-Adenosyl-L-methionine + XAN  (cytosol)
   KEGG R08410

153. Spermidine synthase
   S-Adenosyl-L-methionine + Putrescine => CO2 + 5-Methylthioadenosine + Spermidine  (cytosol)

154. Nitrogen:(NAD) oxidoreductase (N2O-forming), EC 1.7.99.6
   H2O + NAD + N2 => NADH + H+ + Nitrous oxide  (cytosol)

155. 2-octaprenyl-6-methoxyphenol hydroxylase
   O2 + 2-Octaprenyl-6-methoxyphenol => H2O + 2-Octaprenyl-6-methoxy-1,4-benzoquinone  (cytosol)

156. coproporphyrinogen oxidase
   2 O2 + 2 H+ + CoproporphyrinogenIII => 2 CO2 + 2 H2O2 + ProtoporphyrinogenIX  (cytosol)

157. (S)-2-Aceto-2-hydroxybutanoate pyruvate-lyase (carboxylating), EC 2.2.1.6
   2-Oxobutyrate + 2-Hydroxyethyl-ThPP => TPP + 2-Aceto-2-hydroxybutanoate  (cytosol)
   KEGG R04673

158. hydrogen peroxide reductase (thioredoxin), EC 1.11.1.-
   H2O2 + trdrd => 2 H2O + trdox  (cytosol)
   Genes: SSABA_RS01020

159. acetyl-phosphate ammonia:thioredoxin disulfide oxidoreductase(glycine-forming), EC 1.21.4.2
   H2O + NH3 + Acetylphosphate + trdox => Phosphate + Glycine + H+ + trdrd  (cytosol)
   KEGG R07226

Genes: SSABA_RS00035, SSABA_RS03570, SSABA_RS00010, SSABA_RS01245, SSABA_RS02765, SSABA_RS04935, SSABA_RS03590, SSABA_RS00020, SSABA_RS02990, SSABA_RS00530, SSABA_RS00110, SSABA_RS00015, SSABA_RS02755, SSABA_RS00005, SSABA_RS01350, SSABA_RS01250, SSABA_RS03405, SSABA_RS00460, SSABA_RS04875, SSABA_RS03855, SSABA_RS01045, SSABA_RS01040, SSABA_RS03015, SSABA_RS00310, SSABA_RS03545, SSABA_RS03415, SSABA_RS02605, SSABA_RS03005, SSABA_RS01655, SSABA_RS03065, SSABA_RS04125, SSABA_RS03480, SSABA_RS01695, SSABA_RS03410, SSABA_RS02980, SSABA_RS00210, SSABA_RS04865, SSABA_RS03830, SSABA_RS01420, SSABA_RS03190, SSABA_RS03175, SSABA_RS04275, SSABA_RS03905, SSABA_RS03965, SSABA_RS03645, SSABA_RS02355, SSABA_RS04130, SSABA_RS00060, SSABA_RS03900, SSABA_RS01110, SSABA_RS02465, SSABA_RS00025, SSABA_RS03890, SSABA_RS03020, SSABA_RS03835, SSABA_RS03430, SSABA_RS03795, SSABA_RS01425, SSABA_RS03745, SSABA_RS00445, SSABA_RS00545, SSABA_RS03790, SSABA_RS04345, SSABA_RS03910, SSABA_RS01140, SSABA_RS03925, SSABA_RS03950, SSABA_RS03880, SSABA_RS03960, SSABA_RS00090, SSABA_RS03610, SSABA_RS03840, SSABA_RS01405, SSABA_RS01090, SSABA_RS01200, SSABA_RS03945, SSABA_RS01145, SSABA_RS00945, SSABA_RS03955, SSABA_RS02350, SSABA_RS03845, SSABA_RS02480, SSABA_RS03875, SSABA_RS03620, SSABA_RS01560, SSABA_RS00155, SSABA_RS03895, SSABA_RS03870, SSABA_RS03825, SSABA_RS00190, SSABA_RS03930, SSABA_RS00115, SSABA_RS04165, SSABA_RS00125, SSABA_RS03885, SSABA_RS02925, SSABA_RS03915, SSABA_RS01030, SSABA_RS00845, SSABA_RS04300, SSABA_RS00940, SSABA_RS02700, SSABA_RS01120, SSABA_RS03935, SSABA_RS03185, SSABA_RS03940, SSABA_RS04870, SSABA_RS04160, SSABA_RS03115, SSABA_RS00540, SSABA_RS00440, SSABA_RS00915, SSABA_RS01995, SSABA_RS00605, SSABA_RS02255, SSABA_RS02245, SSABA_RS02100, SSABA_RS03275, SSABA_RS01305, SSABA_RS02300, SSABA_RS01020